One subsystem of AGORA2 Acinetobacter guillouiae NIPH 991, a genome-scale metabolic model of Acinetobacter guillouiae NIPH 991, version 2.01: 3 reactions and 2 genes.

1. nitric oxide dioxygenase, EC 1.14.12.17
   NADH + 2 Nitric oxide + 2 O2 -> H+ + NAD+ + 2 Nitrate  (cytosol)
   Genes: F964_RS01190

2. nitric oxide dioxygenase, EC 1.14.12.17
   NADPH + 2 Nitric oxide + 2 O2 -> H+ + NADP+ + 2 Nitrate  (cytosol)
   Genes: F964_RS01190

3. Ureidoglycolate hydrolase, EC 3.5.3.19
   H2O + 2 H+ + (-)-Ureidoglycolate -> CO2 + glyoxylate + 2 Ammonium  (cytosol)
   Genes: F964_RS15655

Genes: F964_RS01190, F964_RS15655

Subsystem: Nitrogen metabolism